AA2 (Toepfer-Lab/C7-maize-syncom): Redox Metabolism
Organism: an organism or community that the file does not name
3 reactions and 6 genes.
The model file names no subsystems; reactions are grouped by the subsystem or pathway that their identifiers have in BiGG, VMH, KEGG or MetaCyc, so a group may be only a fragment of its pathway.

- Formaldehyde + H2O + NAD+ → Formate + 2 H+ + NADH in the cytosol. Aldehyde dehydrogenase  formaldehyde  NAD (EC 1.2.1.46), encoded by WP_007872961.1 or WP_079210964.1 or WP_079211043.1 or WP_079211754.1.
- Carboxymycobactin T (R=8 carbon, final carbon is carboxyl group) [cytosol] + Iron (Fe3+) [extracellular space] → Iron(III) chelated carboxymycobactin T (R=8 carbon, final carbon is carboxyl group) [cytosol]. CMCBTFL, encoded by WP_079212007.1 and WP_079213259.1.
- Iron(III) chelated carboxymycobactin T (R=8 carbon, final carbon is carboxyl group) → Carboxymycobactin T (R=8 carbon, final carbon is carboxyl group) + Iron (Fe3+) + H+ in the cytosol. CMCBTFU, encoded by WP_079212007.1 and WP_079213259.1.

Genes: WP_007872961.1, WP_079210964.1, WP_079211043.1, WP_079211754.1, WP_079212007.1, WP_079213259.1